Glutamate metabolism in Escherichia coli O104 H4 str 11 4522
Subsystem of AGORA2 Escherichia coli O104 H4 str 11 4522, a genome-scale metabolic model of Escherichia coli O104 H4 str 11 4522, version 2.01. It holds 13 reactions and 21 genes.

reaction | equation | compartment | EC | gene rule | PMID
GLUHL: D-Glutamate hydro-lyase (cyclizing) | D-Glutamate <-> 5-Oxo-D-proline + Water | cytosol | - | EUIG_RS19035 | -
GLUR: glutamate racemase | D-Glutamate <-> L-glutamate | cytosol | 5.1.1.3 | 1068615.3.2813.peg | -
ABTAr: 4-aminobutyrate transaminase | 4-Aminobutanoate + 2-Oxoglutarate <-> L-glutamate + Succinic semialdehyde | cytosol | 2.6.1.19 | EUIG_RS01930 or EUIG_RS18850 | -
ALATA_L: L-Alanine Transaminase | 2-Oxoglutarate + L-alanine <-> L-glutamate + Pyruvate | cytosol | 2.6.1.2 | 1068615.3.918.peg | -
G1PT: ATP:L-glutamate 1-phosphotransferase | ATP + L-glutamate + proton <-> ADP + L-Glutamyl 1-phosphate | cytosol | - | EUIG_RS17490 or WP_000111269.1 | -
GLNS: Glutamine Synthetase | ATP + L-glutamate + Ammonium -> ADP + L-glutamine + proton + hydrogenphosphate | cytosol | 6.3.1.2 | 1068615.3.2705_18.peg | -
GLUN: glutaminase | L-glutamine + Water -> L-glutamate + Ammonium | cytosol | 1.4.1.13, 1.4.7.1, 3.5.1.2, 3.5.1.38, 4.3.3.6, 6.3.4.2, 6.3.5.2, 6.3.5.4, 6.3.5.5 | 1068615.3.3829.peg or 1068615.3.5096.peg | -
GLUDC: Glutamate Decarboxylase | L-glutamate + proton -> 4-Aminobutanoate + Carbon dioxide | cytosol | 4.1.1.15 | (EUIG_RS01170 or EUIG_RS14155) or (WP_000978647.1 or WP_001295380.1) | -
GLUDy: glutamate dehydrogenase (NADP) | L-glutamate + Water + Nicotinamide adenine dinucleotide phosphate <-> 2-Oxoglutarate + proton + Nicotinamide adenine dinucleotide phosphate - reduced + Ammonium | cytosol | 1.4.1.4 | 1068615.3.287_8.peg | -
GLUOX: L-Glutamate:NADP+ oxidoreductase (transaminating) | 2 L-glutamate + Nicotinamide adenine dinucleotide phosphate <-> 2-Oxoglutarate + L-glutamine + proton + Nicotinamide adenine dinucleotide phosphate - reduced | cytosol | 1.4.1.13 | EUIG_RS15690 and (EUIG_RS18975 or EUIG_RS15685) | -
GLUSx: glutamate synthase (NADH2) | 2-Oxoglutarate + L-glutamine + proton + Nicotinamide adenine dinucleotide - reduced -> 2 L-glutamate + Nicotinamide adenine dinucleotide | cytosol | 1.4.1.13 | 1068615.3.1969_1.peg or 1068615.3.1970_2.peg | -
P5CD: 1-pyrroline-5-carboxylate dehydrogenase | 1-Pyrroline-5-carboxylate + 2 Water + Nicotinamide adenine dinucleotide -> L-glutamate + proton + Nicotinamide adenine dinucleotide - reduced | cytosol | 1.5.1.12 | EUIG_RS03850 | -
PUTA3: 1-pyrroline-5-carboxylate dehydrogenase | L-Glutamate 5-semialdehyde + Water + Nicotinamide adenine dinucleotide -> L-glutamate + 2 proton + Nicotinamide adenine dinucleotide - reduced | cytosol | 1.5.1.12 | EUIG_RS03850 | -

Genes: EUIG_RS01930, EUIG_RS18850, 1068615.3.918.peg, EUIG_RS17490, WP_000111269.1, 1068615.3.2705_18.peg, EUIG_RS01170, EUIG_RS14155, WP_000978647.1, WP_001295380.1, 1068615.3.287_8.peg, EUIG_RS19035, 1068615.3.3829.peg, 1068615.3.5096.peg, EUIG_RS15690, EUIG_RS18975, EUIG_RS15685, 1068615.3.2813.peg, 1068615.3.1969_1.peg, 1068615.3.1970_2.peg, EUIG_RS03850